Alginate biosynthesis in Pseudomonas putida KT2440
Subsystem of m9-EX_glc_e:7.44Context_Model (extrevaro/e-merlin), a genome-scale metabolic model of Pseudomonas putida KT2440. It holds 31 reactions and 8 genes.
The model file names no subsystems; reactions are grouped by the subsystem or pathway that their identifiers have in BiGG, VMH, KEGG or MetaCyc, so a group may be only a fragment of its pathway.

reaction | equation | compartment | EC | gene rule | PMID
Alginate lyase | 4 H2O + Prealginate KT2440 beta 1 4 linked copolymers of beta D mannuronic acid 5 units -> 5 D Mannuronate | periplasm | - | PP_1281 | -
Alginate secretion  AlgE dependent | D Mannuronate [periplasm] -> D Mannuronate [extracellular space] | several | - | PP_1284 | -
Alginate lyase | H2O + Prealginate KT2440 beta 1 4 linked copolymers of beta D mannuronic acid 5 units -> Dimmer of D mannuronate + Trimmer of D mannuronate | periplasm | - | PP_1281 | -
Alginate secretion  AlgE dependent | Dimmer of D mannuronate [periplasm] -> Dimmer of D mannuronate [extracellular space] | several | - | PP_1284 | -
Alginate secretion  AlgE dependent | Trimmer of D mannuronate [periplasm] -> Trimmer of D mannuronate [extracellular space] | several | - | PP_1284 | -
GDP mannose 6 dehydrogenase | GDP-D-mannose + H2O + 2 Nicotinamide adenine dinucleotide -> GDP D mannuronate + 3 H+ + 2 Nicotinamide adenine dinucleotide - reduced | cytosol | - | PP_1288 | -
GDP 4 dehydro 6 deoxy D mannose reductase | GDP-4-dehydro-6-deoxy-D-mannose + H+ + Nicotinamide adenine dinucleotide phosphate - reduced -> GDP D rhamnose + Nicotinamide adenine dinucleotide phosphate | cytosol | - | PP_1800 | -
O Acetylation of Alginate  2 units   acetyl coa dependent | Acetyl-CoA [cytosol] + Prealginate KT2440 beta 1 4 linked copolymers of beta D mannuronic acid 5 units [periplasm] -> Coenzyme A [cytosol] + Polymer 5 units of D mannuronate 1units acetylated [periplasm] | several | - | PP_1278 and PP_1279 and PP_1280 | -
Alginate C5 mannuronate epimerase | Polymer 5 units of D mannuronate 1units acetylated <-> Alginate 1 units of acetylated D mannuronate and 4 units ofL guluronate | periplasm | - | PP_1283 | -
Alginate secretion  AlgE dependent | Alginate 1 units of acetylated D mannuronate and 4 units ofL guluronate [periplasm] -> Alginate 1 units of acetylated D mannuronate and 4 units ofL guluronate [extracellular space] | several | - | PP_1284 | -
O Acetylation of Alginate  2 units   acetyl coa dependent | 2 Acetyl-CoA [cytosol] + Prealginate KT2440 beta 1 4 linked copolymers of beta D mannuronic acid 5 units [periplasm] -> 2 Coenzyme A [cytosol] + Polymer 5 units of D mannuronate 2 units acetylated [periplasm] | several | - | PP_1279 and PP_1280 | -
Alginate C5 mannuronate epimerase | Polymer 5 units of D mannuronate 2 units acetylated <-> Alginate 2 units of acetylated D mannuronate and 3 units ofL guluronate | periplasm | - | PP_1283 | -
Alginate secretion  AlgE dependent | Alginate 2 units of acetylated D mannuronate and 3 units ofL guluronate [periplasm] -> Alginate 2 units of acetylated D mannuronate and 3 units ofL guluronate [extracellular space] | several | - | PP_1284 | -
O Acetylation of Alginate  3 units   acetyl coa dependent | 3 Acetyl-CoA [cytosol] + Prealginate KT2440 beta 1 4 linked copolymers of beta D mannuronic acid 5 units [periplasm] -> 3 Coenzyme A [cytosol] + Polymer 5 units of D mannuronate 3 units acetylated [periplasm] | several | - | PP_1278 and PP_1279 and PP_1280 | -
Alginate C5 mannuronate epimerase | Polymer 5 units of D mannuronate 3 units acetylated <-> Alginate 3 units of acetylated D mannuronate and 2 units ofL guluronate | periplasm | - | PP_1283 | -
Alginate secretion  AlgE dependent | Alginate 3 units of acetylated D mannuronate and 2 units ofL guluronate [periplasm] -> Alginate 3 units of acetylated D mannuronate and 2 units ofL guluronate [extracellular space] | several | - | PP_1284 | -
O Acetylation of Alginate  4 units   acetyl coa dependent | 4 Acetyl-CoA [cytosol] + Prealginate KT2440 beta 1 4 linked copolymers of beta D mannuronic acid 5 units [periplasm] -> 4 Coenzyme A [cytosol] + Polymer 5 units of D mannuronate 4 units acetylated [periplasm] | several | - | PP_1278 and PP_1279 and PP_1280 | -
Alginate C5 mannuronate epimerase | Polymer 5 units of D mannuronate 4 units acetylated <-> Alginate 4 units of acetylated D mannuronate and one unit ofL guluronate | periplasm | - | PP_1283 | -
Alginate secretion  AlgE dependent | Alginate 4 units of acetylated D mannuronate and one unit ofL guluronate [periplasm] -> Alginate 4 units of acetylated D mannuronate and one unit ofL guluronate [extracellular space] | several | - | PP_1284 | -
O Acetylation of Alginate  5 units   acetyl coa dependent | 5 Acetyl-CoA [cytosol] + Prealginate KT2440 beta 1 4 linked copolymers of beta D mannuronic acid 5 units [periplasm] -> Alginate 5 units of D mannuronate completelly acetylated [periplasm] + 5 Coenzyme A [cytosol] | several | - | PP_1278 and PP_1279 and PP_1280 | -
Alginate secretion  AlgE dependent | Alginate 5 units of D mannuronate completelly acetylated [periplasm] -> Alginate 5 units of D mannuronate completelly acetylated [extracellular space] | several | - | PP_1284 | -
Alginate C5 mannuronate epimerase | Prealginate KT2440 beta 1 4 linked copolymers of beta D mannuronic acid 5 units <-> Beta 1 4 glycosidic 4 beta D mannuronic 1L guluronic acid | periplasm | - | PP_1283 | -
Alginate secretion  AlgE dependent | Beta 1 4 glycosidic 4 beta D mannuronic 1L guluronic acid [periplasm] -> Beta 1 4 glycosidic 4 beta D mannuronic 1L guluronic acid [extracellular space] | several | - | PP_1284 | -
Alginate C5 mannuronate epimerase | Prealginate KT2440 beta 1 4 linked copolymers of beta D mannuronic acid 5 units <-> Beta 1 4 glycosidic 3 beta D mannuronic 2L guluronic acid | periplasm | - | PP_1283 | -
Alginate secretion  AlgE dependent | Beta 1 4 glycosidic 3 beta D mannuronic 2L guluronic acid [periplasm] -> Beta 1 4 glycosidic 3 beta D mannuronic 2L guluronic acid [extracellular space] | several | - | PP_1284 | -
Alginate C5 mannuronate epimerase | Prealginate KT2440 beta 1 4 linked copolymers of beta D mannuronic acid 5 units <-> Beta 1 4 glycosidic 2 beta D mannuronic 3L guluronic acid | periplasm | - | PP_1283 | -
Alginate secretion  AlgE dependent | Beta 1 4 glycosidic 2 beta D mannuronic 3L guluronic acid [periplasm] -> Beta 1 4 glycosidic 2 beta D mannuronic 3L guluronic acid [extracellular space] | several | - | PP_1284 | -
Alginate C5 mannuronate epimerase | Prealginate KT2440 beta 1 4 linked copolymers of beta D mannuronic acid 5 units <-> Beta 1 4 glycosidic 1 beta D mannuronic 4L guluronic acid | periplasm | - | PP_1283 | -
Alginate secretion  AlgE dependent | Beta 1 4 glycosidic 1 beta D mannuronic 4L guluronic acid [periplasm] -> Beta 1 4 glycosidic 1 beta D mannuronic 4L guluronic acid [extracellular space] | several | - | PP_1284 | -
Alginate C5 mannuronate epimerase | Prealginate KT2440 beta 1 4 linked copolymers of beta D mannuronic acid 5 units <-> Prealginate KT2440 beta 1 4 linked copolymers of bL guluronic acid 5 units | periplasm | - | PP_1283 | -
Alginate secretion  AlgE dependent | Prealginate KT2440 beta 1 4 linked copolymers of bL guluronic acid 5 units [periplasm] -> Prealginate KT2440 beta 1 4 linked copolymers of bL guluronic acid 5 units [extracellular space] | several | - | PP_1284 | -

Genes: PP_1283, PP_1281, PP_1284, PP_1288, PP_1800, PP_1278, PP_1279, PP_1280